One subsystem of SRR9205748.asm1 (Gibbons-Lab/2021_microbiome_course_data), a genome-scale metabolic model of an organism or community that the file does not name: 5 reactions and 4 genes.
The model file names no subsystems; reactions are grouped by the subsystem or pathway that their identifiers have in BiGG, VMH, KEGG or MetaCyc, so a group may be only a fragment of its pathway.

- ATP + CoA + Propionate (n-C3:0) -> AMP + Propanoyl-CoA + Diphosphate in the cytosol. Acetyl-CoA synthase (propionate) (EC 6.2.1.17), encoded by k141_64_407.
- CoA + Propionyladenylate <-> AMP + Propanoyl-CoA in the cytosol. PACPT_1, encoded by k141_64_407.
- ATP + Bicarbonate + Propanoyl-CoA -> ADP + H+ + (S)-Methylmalonyl-CoA + Phosphate in the cytosol. Propionyl-CoA carboxylase (EC 6.4.1.3), encoded by k141_110_43 or k141_65_105 or k141_88_6.
- ATP + Propionate (n-C3:0) <-> Propionyladenylate + Diphosphate in the cytosol. APAT_1, encoded by k141_64_407.
- CoA + (S)-Methylmalonate semialdehyde + NAD+ -> CO2 + NADH + Propanoyl-CoA in the cytosol. (S)-Methylmalonate semialdehyde:NAD+ oxidoreductase (CoA-propanoylating) (EC 1.2.1.27), no gene assigned.

Subsystem: Propanoate metabolism